superpathway of chorismate metabolism in Dialister invisus CAG:218
Subsystem of 1263072.0 (lanl/friendlyNets), a genome-scale metabolic model of Dialister invisus CAG:218. It holds 4 reactions and 1 gene.
The model file names no subsystems; reactions are grouped by the subsystem or pathway that their identifiers have in BiGG, VMH, KEGG or MetaCyc, so a group may be only a fragment of its pathway.

1. GTP 7,8-8,9-dihydrolase, EC 3.5.4.16
   H2O + GTP → Formate + H+ + 7,8-Dihydroneopterin 3'-triphosphate  (cytosol)
   Genes: CCZ55347.1

2. 1,4-dihydroxy-2-naphthoate octaprenyltransferase, EC 2.5.1.74
   1-4-Dihydroxy-2-naphthoate + Farnesylfarnesylgeraniol → 2-Demethylmenaquinol 8 + CO2 + PPi  (cytosol)

3. S-adenosylmethione:2-demthylmenaquinole methyltransferase (menaquinone 8), EC 2.1.1.163
   S-Adenosyl-L-methionine + 2-Demethylmenaquinol 8 → S-Adenosyl-homocysteine + H+ + Menaquinol 8  (cytosol)

4. 5-demethylubiquinone-8 methyltransferase, EC 2.1.1.64
   S-Adenosyl-L-methionine + 2-Octaprenyl-3-methyl-5-hydroxy-6-methoxy-1,4-benzoquinone → S-Adenosyl-homocysteine + H+ + Ubiquinol-8  (cytosol)